Path2Models BMID000000141084: C5-Branched dibasic acid metabolism
Organism: Stackebrandtia nassauensis (strain DSM 44728 / NRRL B-16338 / NBRC 102104 / LLR-40K-21)
6 reactions and 9 genes.
The model assigns no subsystems; reactions are grouped by the KEGG pathway of their KEGG reaction, so a group may be only a fragment of its pathway. Arrows are two-way because the pipeline did not curate directions.

1. R03898 (MNXR15483_i), EC 4.2.1.35
   H2O + citraconate(2-) <-> D-erythro-3-methylmalate(2-)  (intracellular)
   Genes: Snas_4998 or Snas_4999
   KEGG R03898

2. (2R,3S)-3-methylmalate:NAD+ oxidoreductase (MNXR14719_i), EC 1.1.1.85, 1.1.1.n5
   NADH(2-) + CO(2) + 2-oxobutanoate <-> D-erythro-3-methylmalate(2-) + NAD(+)  (intracellular)
   Genes: Snas_4289
   KEGG R00994

3. (R)-2-Methylmalate hydro-lyase (MNXR7636_i), EC 4.2.1.35
   H2O + citraconate(2-) <-> D-citramalate(2-)  (intracellular)
   Genes: Snas_4998 or Snas_4999
   KEGG R03896

4. pyruvate:pyruvate acetaldehydetransferase (decarboxylating) (MNXR392_i), EC 2.2.1.6, 4.1.3.18
   H(+) + 2 pyruvate <-> CO(2) + 2-acetyllactate  (intracellular)
   Genes: Snas_4355 or Snas_4356 or MetaCyc_GHHC_4383_MONOMER
   KEGG R00006, R00226

5. Itaconate:CoA ligase (ADP-forming) (MNXR3139_i), EC 6.2.1.5
   CoA + itaconate(2-) + ATP <-> itaconyl-CoA(5-) + ADP + phosphate  (intracellular)
   Genes: Snas_0604 or Snas_0605
   KEGG R02404

6. L-threo-3-Methylaspartate carboxy-aminomethylmutase (MNXR32815_i), EC 5.4.99.1
   L-glutamate <-> threo-3-methyl-L-aspartate(1-)  (intracellular)
   Genes: MetaCyc_GHHC_3974_MONOMER
   KEGG R00262